Nitrogen metabolism in Yarrowia lipolytica
Subsystem of v4.1.2 (Halion1/dFBA-Y.lipo), a genome-scale metabolic model of Yarrowia lipolytica. It holds 4 reactions and 4 genes.

- H2O + L-glutamate + NAD -> 2-oxoglutarate + ammonium + H+ + NADH in the cytoplasm. glutamate dehydrogenase (NAD) (EC 1.4.1.2), encoded by YALI0E09603g. PMID 14554197. Reaction included due to orthology and bidirectional BLAST with S. cerevisiae gene, added by getModelFromHomology
- 2-oxoglutarate + ammonium + H+ + NADPH -> H2O + L-glutamate + NADP(+) in the cytoplasm. glutamate dehydrogenase (NADP) (EC 1.4.1.4), encoded by YALI0F17820g. Reaction included due to orthology and bidirectional BLAST with S. cerevisiae gene, added by getModelFromHomology
- ammonium + ATP + L-glutamate -> ADP + H+ + L-glutamine + phosphate in the cytoplasm. glutamine synthetase (EC 6.3.1.2), encoded by YALI0F00506g. PMID 9611819. Reaction included due to bidirectional BLAST with S. cerevisiae gene, added by getModelFromHomology
- 2-oxoglutarate + H+ + L-glutamine + NADH -> 2 L-glutamate + NAD in the cytoplasm. glutamate synthase (NADH2) (EC 1.4.1.14), encoded by YALI0B19998g. PMID 9657994. Reaction included due to orthology and bidirectional BLAST with S. cerevisiae gene, added by getModelFromHomology